Path2Models BMID000000140869: Arachidonic acid metabolism
Organism: Mycobacterium marinum (strain ATCC BAA-535 / M)
1 reaction and 2 genes.
The model assigns no subsystems; reactions are grouped by the KEGG pathway of their KEGG reaction, so a group may be only a fragment of its pathway. Arrows are two-way because the pipeline did not curate directions.

reaction | equation | compartment | EC | gene rule | PMID
(5-Glutamyl)-peptide:amino-acid 5-glutamyltransferase | H(+) + an L-amino acid + leukotriene C4 <-> 5-L-glutamyl amino acid + leukotriene D4 | intracellular | 2.3.2.2 | MMAR_3713 or MMAR_4920 | -